One subsystem of Path2Models BMID000000142841, a genome-scale metabolic model of Mycobacterium canettii CIPT 140070010: 2 reactions and 11 genes.
The model assigns no subsystems; reactions are grouped by the KEGG pathway of their KEGG reaction, so a group may be only a fragment of its pathway. Arrows are two-way because the pipeline did not curate directions.

1. succinyl-CoA:acetoacetate CoA-transferase, EC 2.8.3.5
   acetoacetate + succinyl-CoA(5-) ⇌ acetoacetyl-CoA(4-) + succinate(2-)  (intracellular)
   Genes: BN42_40460 or BN42_40461

2. Acetyl-CoA:acetyl-CoA C-acetyltransferase, EC 2.3.1.16, 2.3.1.9
   CoA + acetoacetyl-CoA(4-) ⇌ 2 acetyl-CoA(4-)  (intracellular)
   Genes: BN42_10287 or BN42_20639 or BN42_20703 or BN42_20922 or BN42_21228 or BN42_30132 or BN42_90014 or BN42_90041 or BN42_90051

Genes: BN42_10287, BN42_20639, BN42_20703, BN42_20922, BN42_21228, BN42_30132, BN42_90014, BN42_90041, BN42_90051, BN42_40460, BN42_40461

Subsystem: Synthesis and degradation of ketone bodies